One subsystem of iBWG_1329 (pascalaldo/bigg_models_data), a genome-scale metabolic model of an organism or community that the file does not name: 248 reactions and 26 genes (part 2 of 2).
The model file names no subsystems; reactions are grouped by the subsystem or pathway that their identifiers have in BiGG, VMH, KEGG or MetaCyc, so a group may be only a fragment of its pathway.

125. 2-acyl-glycerophospho-glycerol acyltransferase (n-C18:1)
   2-Acyl-sn-glycero-3-phosphoglycerol (n-C18:1) + ATP + octadecenoate (n-C18:1) -> AMP + Phosphatidylglycerol (dioctadec-11-enoyl, n-C18:1) + Diphosphate  (cytosol)
   Genes: BWG_2572

126. apolipoprotein N-acyltransferase (phosphatidylethanolamine, periplasm)
   applipoprotein + phosphatidylethanolamine (dihexadecanoyl, n-C16:0) -> 2-Acyl-sn-glycero-3-phosphoethanolamine (n-C16:0) + lipoprotein  (periplasm)
   Genes: BWG_0528 and BWG_1491

127. aldose reductase (acetol)
   Acetol + H+ + NADH -> (R)-Propane-1,2-diol + NAD+  (cytosol)
   Genes: BWG_3614

128. Glycerophosphodiester phosphodiesterase (Glycerophosphocholine), EC 3.1.4.2, 3.1.4.46
   sn-Glycero-3-phosphocholine + H2O -> Choline + Glycerol 3-phosphate + H+  (cytosol)
   Genes: BWG_3140

129. Glycerophosphodiester phosphodiesterase (Glycerophosphocholine), EC 3.1.4.2, 3.1.4.46
   sn-Glycero-3-phosphocholine + H2O -> Choline + Glycerol 3-phosphate + H+  (periplasm)
   Genes: BWG_2011

130. Glycerophosphodiester phosphodiesterase (Glycerophosphoserine), EC 3.1.4.46
   Glycerophosphoserine + H2O -> Glycerol 3-phosphate + H+ + L-Serine  (cytosol)
   Genes: BWG_3140

131. Glycerophosphodiester phosphodiesterase (Glycerophosphoserine), EC 3.1.4.46
   Glycerophosphoserine + H2O -> Glycerol 3-phosphate + H+ + L-Serine  (periplasm)
   Genes: BWG_2011

132. Glycerophosphodiester phosphodiesterase (Glycerophosphoinositol), EC 3.1.4.44
   sn-Glycero-3-phospho-1-inositol + H2O -> Glycerol 3-phosphate + H+ + myo-Inositol  (cytosol)
   Genes: BWG_3140

133. Glycerophosphodiester phosphodiesterase (Glycerophosphoinositol), EC 3.1.4.44
   sn-Glycero-3-phospho-1-inositol + H2O -> Glycerol 3-phosphate + H+ + myo-Inositol  (periplasm)
   Genes: BWG_2011

134. Lysophospholipase L2 (2-acylglycerophosphotidate, n-C12:0), EC 3.1.1.5
   2-dodecanoyl-sn-glycerol 3-phosphate + H2O -> Dodecanoate (n-C12:0) + Glycerol 3-phosphate + 2 H+  (cytosol)
   Genes: BWG_3503

135. Lysophospholipase L2 (2-acylglycerophosphotidate, n-C14:0), EC 3.1.1.5
   2-tetradecanoyl-sn-glycerol 3-phosphate + H2O -> Glycerol 3-phosphate + 2 H+ + tetradecanoate (n-C14:0)  (cytosol)
   Genes: BWG_3503

136. Lysophospholipase L2 (2-acylglycerophosphotidate, n-C14:1), EC 3.1.1.5
   2-tetradec-7-enoyl-sn-glycerol 3-phosphate + H2O -> Glycerol 3-phosphate + 2 H+ + tetradecenoate (n-C14:1)  (cytosol)
   Genes: BWG_3503

137. Lysophospholipase L2 (2-acylglycerophosphotidate, n-C16:0), EC 3.1.1.5
   2-hexadecanoyl-sn-glycerol 3-phosphate + H2O -> Glycerol 3-phosphate + 2 H+ + Hexadecanoate (n-C16:0)  (cytosol)
   Genes: BWG_3503

138. Lysophospholipase L2 (2-acylglycerophosphotidate, n-C16:1)
   2-hexadec-9-enoyl-sn-glycerol 3-phosphate + H2O -> Glycerol 3-phosphate + 2 H+ + Hexadecenoate (n-C16:1)  (cytosol)
   Genes: BWG_3503

139. Lysophospholipase L2 (2-acylglycerophosphotidate, n-C18:0), EC 3.1.1.5
   2-octadecanoyl-sn-glycerol 3-phosphate + H2O -> Glycerol 3-phosphate + 2 H+ + octadecanoate (n-C18:0)  (cytosol)
   Genes: BWG_3503

140. Lysophospholipase L2 (2-acylglycerophosphotidate, n-C18:1)
   2-octadec-11-enoyl-sn-glycerol 3-phosphate + H2O -> Glycerol 3-phosphate + 2 H+ + octadecenoate (n-C18:1)  (cytosol)
   Genes: BWG_3503

141. Lysophospholipase L2 (2-acylglycerophosphoethanolamine, n-C12:0)
   2-Acyl-sn-glycero-3-phosphoethanolamine (n-C12:0) + H2O -> Dodecanoate (n-C12:0) + sn-Glycero-3-phosphoethanolamine + H+  (cytosol)
   Genes: BWG_3503

142. Lysophospholipase L2 (2-acylglycerophosphoethanolamine, n-C14:0)
   2-Acyl-sn-glycero-3-phosphoethanolamine (n-C14:0) + H2O -> sn-Glycero-3-phosphoethanolamine + H+ + tetradecanoate (n-C14:0)  (cytosol)
   Genes: BWG_3503

143. Lysophospholipase L2 (2-acylglycerophosphoethanolamine, n-C14:1)
   2-Acyl-sn-glycero-3-phosphoethanolamine (n-C14:1) + H2O -> sn-Glycero-3-phosphoethanolamine + H+ + tetradecenoate (n-C14:1)  (cytosol)
   Genes: BWG_3503

144. Lysophospholipase L2 (2-acylglycerophosphoethanolamine, n-C16:0), EC 3.1.1.5
   2-Acyl-sn-glycero-3-phosphoethanolamine (n-C16:0) + H2O -> sn-Glycero-3-phosphoethanolamine + H+ + Hexadecanoate (n-C16:0)  (cytosol)
   Genes: BWG_3503

145. Lysophospholipase L2 (2-acylglycerophosphoethanolamine, n-C16:1)
   2-Acyl-sn-glycero-3-phosphoethanolamine (n-C16:1) + H2O -> sn-Glycero-3-phosphoethanolamine + H+ + Hexadecenoate (n-C16:1)  (cytosol)
   Genes: BWG_3503

146. Lysophospholipase L2 (2-acylglycerophosphoethanolamine, n-C18:0), EC 3.1.1.5
   2-Acyl-sn-glycero-3-phosphoethanolamine (n-C18:0) + H2O -> sn-Glycero-3-phosphoethanolamine + H+ + octadecanoate (n-C18:0)  (cytosol)
   Genes: BWG_3503

147. Lysophospholipase L2 (2-acylglycerophosphoethanolamine, n-C18:1)
   2-Acyl-sn-glycero-3-phosphoethanolamine (n-C18:1) + H2O -> sn-Glycero-3-phosphoethanolamine + H+ + octadecenoate (n-C18:1)  (cytosol)
   Genes: BWG_3503

148. Lysophospholipase L2 (2-acylglycerophosphoglycerol, n-C12:0)
   2-Acyl-sn-glycero-3-phosphoglycerol (n-C12:0) + H2O -> Dodecanoate (n-C12:0) + Glycerophosphoglycerol + H+  (cytosol)
   Genes: BWG_3503

149. Lysophospholipase L2 (2-acylglycerophosphoglycerol, n-C14:0)
   2-Acyl-sn-glycero-3-phosphoglycerol (n-C14:0) + H2O -> Glycerophosphoglycerol + H+ + tetradecanoate (n-C14:0)  (cytosol)
   Genes: BWG_3503

150. Lysophospholipase L2 (2-acylglycerophosphoglycerol, n-C14:1)
   2-Acyl-sn-glycero-3-phosphoglycerol (n-C14:1) + H2O -> Glycerophosphoglycerol + H+ + tetradecenoate (n-C14:1)  (cytosol)
   Genes: BWG_3503

151. Lysophospholipase L2 (2-acylglycerophosphoglycerol, n-C16:0)
   2-Acyl-sn-glycero-3-phosphoglycerol (n-C16:0) + H2O -> Glycerophosphoglycerol + H+ + Hexadecanoate (n-C16:0)  (cytosol)
   Genes: BWG_3503

152. Lysophospholipase L2 (2-acylglycerophosphoglycerol, n-C16:1)
   2-Acyl-sn-glycero-3-phosphoglycerol (n-C16:1) + H2O -> Glycerophosphoglycerol + H+ + Hexadecenoate (n-C16:1)  (cytosol)
   Genes: BWG_3503

153. Lysophospholipase L2 (2-acylglycerophosphoglycerol, n-C18:0)
   2-Acyl-sn-glycero-3-phosphoglycerol (n-C18:0) + H2O -> Glycerophosphoglycerol + H+ + octadecanoate (n-C18:0)  (cytosol)
   Genes: BWG_3503

154. Lysophospholipase L2 (2-acylglycerophosphoglycerol, n-C18:1)
   2-Acyl-sn-glycero-3-phosphoglycerol (n-C18:1) + H2O -> Glycerophosphoglycerol + H+ + octadecenoate (n-C18:1)  (cytosol)
   Genes: BWG_3503

155. phosphatidylglycerol phosphate phosphatase (periplasm, n-C14:0), EC 3.1.3.27
   H2O + Phosphatidylglycerophosphate (didodecanoyl, n-C12:0) -> Phosphatidylglycerol (didodecanoyl, n-C12:0) + Phosphate  (periplasm)
   Genes: BWG_0300 or BWG_1109

156. cardiolipin synthase (periplasmic, n-C12:0)
   2 Phosphatidylglycerol (didodecanoyl, n-C12:0) <-> cardiolipin (tetradodecanoyl, n-C12:0) + Glycerol  (periplasm)
   Genes: BWG_0642 or BWG_1077

157. cardiolipin hydrolase (periplasm, n-C12:0)
   cardiolipin (tetradodecanoyl, n-C12:0) + H2O -> H+ + 1,2-didodecanoyl-sn-glycerol 3-phosphate + Phosphatidylglycerol (didodecanoyl, n-C12:0)  (periplasm)

158. Phosphatidate phosphatase (periplasmic, n-C12:0)
   H2O + 1,2-didodecanoyl-sn-glycerol 3-phosphate -> 1,2-Diacyl-sn-glycerol (didodecanoyl, n-C12:0) + Phosphate  (periplasm)
   Genes: BWG_1109

159. Phospholipase A1 (phosphatidate, n-C12:0) (periplasm), EC 3.1.1.32
   H2O + 1,2-didodecanoyl-sn-glycerol 3-phosphate -> 2-dodecanoyl-sn-glycerol 3-phosphate + Dodecanoate (n-C12:0)  (periplasm)
   Genes: BWG_3499

160. Phospholipase A2 (phosphatidate, n-C12:0) (periplasm), EC 3.1.1.4
   H2O + 1,2-didodecanoyl-sn-glycerol 3-phosphate -> 1-dodecanoyl-sn-glycerol 3-phosphate + Dodecanoate (n-C12:0) + H+  (periplasm)
   Genes: BWG_3499

161. Lysophospholipase L1 (2-acylglycerophosphotidate, n-C12:0) (periplasm), EC 3.1.1.5
   1-dodecanoyl-sn-glycerol 3-phosphate + H2O -> Dodecanoate (n-C12:0) + Glycerol 3-phosphate + H+  (periplasm)
   Genes: BWG_0375

162. Phospholipase A1 (phosphatidylglycerol, n-C12:0) (periplasm)
   H2O + Phosphatidylglycerol (didodecanoyl, n-C12:0) -> 2-Acyl-sn-glycero-3-phosphoglycerol (n-C12:0) + Dodecanoate (n-C12:0) + H+  (periplasm)
   Genes: BWG_3499

163. Phospholipase A2 (phosphatidylglycerol, n-C12:0) (periplasm)
   H2O + Phosphatidylglycerol (didodecanoyl, n-C12:0) -> 1-Acyl-sn-glycero-3-phosphoglycerol (n-C12:0) + Dodecanoate (n-C12:0) + H+  (periplasm)
   Genes: BWG_3499

164. Lysophospholipase L1 (2-acylglycerophosphoglycerol, n-C12:0) (periplasm)
   1-Acyl-sn-glycero-3-phosphoglycerol (n-C12:0) + H2O -> Dodecanoate (n-C12:0) + Glycerophosphoglycerol + H+  (periplasm)
   Genes: BWG_0375

165. Glycerophosphodiester phosphodiesterase (Glycerophosphoglycerol), EC 3.1.4.46
   Glycerophosphoglycerol + H2O -> Glycerol 3-phosphate + Glycerol + H+  (periplasm)
   Genes: BWG_2011

166. cardiolipin synthase (periplasmic, n-C14:0)
   2 Phosphatidylglycerol (ditetradecanoyl, n-C14:0) <-> cardiolipin (tetratetradecanoyl, n-C14:0) + Glycerol  (periplasm)
   Genes: BWG_1077 or BWG_0642

167. cardiolipin hydrolase (periplasm, n-C14:0)
   cardiolipin (tetratetradecanoyl, n-C14:0) + H2O -> H+ + 1,2-ditetradecanoyl-sn-glycerol 3-phosphate + Phosphatidylglycerol (ditetradecanoyl, n-C14:0)  (periplasm)

168. Phosphatidate phosphatase (periplasmic, n-C14:0)
   H2O + 1,2-ditetradecanoyl-sn-glycerol 3-phosphate -> 1,2-Diacyl-sn-glycerol (ditetradecanoyl, n-C14:0) + Phosphate  (periplasm)
   Genes: BWG_1109

169. Phospholipase A1 (phosphatidate, n-C14:0) (periplasm), EC 3.1.1.32
   H2O + 1,2-ditetradecanoyl-sn-glycerol 3-phosphate -> 2-tetradecanoyl-sn-glycerol 3-phosphate + tetradecanoate (n-C14:0)  (periplasm)
   Genes: BWG_3499

170. Phospholipase A2 (phosphatidate, n-C14:0) (periplasm), EC 3.1.1.4
   H2O + 1,2-ditetradecanoyl-sn-glycerol 3-phosphate -> 1-tetradecanoyl-sn-glycerol 3-phosphate + H+ + tetradecanoate (n-C14:0)  (periplasm)
   Genes: BWG_3499

171. Lysophospholipase L1 (2-acylglycerophosphotidate, n-C14:0) (periplasm), EC 3.1.1.5
   1-tetradecanoyl-sn-glycerol 3-phosphate + H2O -> Glycerol 3-phosphate + H+ + tetradecanoate (n-C14:0)  (periplasm)
   Genes: BWG_0375

172. Phospholipase A1 (phosphatidylglycerol, n-C14:0) (periplasm)
   H2O + Phosphatidylglycerol (ditetradecanoyl, n-C14:0) -> 2-Acyl-sn-glycero-3-phosphoglycerol (n-C14:0) + H+ + tetradecanoate (n-C14:0)  (periplasm)
   Genes: BWG_3499

173. Phospholipase A2 (phosphatidylglycerol, n-C14:0) (periplasm)
   H2O + Phosphatidylglycerol (ditetradecanoyl, n-C14:0) -> 1-Acyl-sn-glycero-3-phosphoglycerol (n-C14:0) + H+ + tetradecanoate (n-C14:0)  (periplasm)
   Genes: BWG_3499

174. Lysophospholipase L1 (2-acylglycerophosphoglycerol, n-C14:0) (periplasm)
   1-Acyl-sn-glycero-3-phosphoglycerol (n-C14:0) + H2O -> Glycerophosphoglycerol + H+ + tetradecanoate (n-C14:0)  (periplasm)
   Genes: BWG_0375

175. cardiolipin synthase (periplasmic, n-C14:1)
   2 Phosphatidylglycerol (ditetradec-7-enoyl, n-C14:1) <-> cardiolipin (tetratetradec-7-enoyl, n-C14:1) + Glycerol  (periplasm)
   Genes: BWG_0642 or BWG_1077

176. cardiolipin hydrolase (periplasm, n-C14:1)
   cardiolipin (tetratetradec-7-enoyl, n-C14:1) + H2O -> H+ + 1,2-ditetradec-7-enoyl-sn-glycerol 3-phosphate + Phosphatidylglycerol (ditetradec-7-enoyl, n-C14:1)  (periplasm)

177. Phosphatidate phosphatase (periplasmic, n-C14:1)
   H2O + 1,2-ditetradec-7-enoyl-sn-glycerol 3-phosphate -> 1,2-Diacyl-sn-glycerol (ditetradec-7-enoyl, n-C14:1) + Phosphate  (periplasm)
   Genes: BWG_1109

178. Phospholipase A1 (phosphatidate, n-C14:1) (periplasm), EC 3.1.1.32
   H2O + 1,2-ditetradec-7-enoyl-sn-glycerol 3-phosphate -> 2-tetradec-7-enoyl-sn-glycerol 3-phosphate + tetradecenoate (n-C14:1)  (periplasm)
   Genes: BWG_3499

179. Phospholipase A2 (phosphatidate, n-C14:1) (periplasm), EC 3.1.1.4
   H2O + 1,2-ditetradec-7-enoyl-sn-glycerol 3-phosphate -> 1-tetradec-7-enoyl-sn-glycerol 3-phosphate + H+ + tetradecenoate (n-C14:1)  (periplasm)
   Genes: BWG_3499

180. Lysophospholipase L1 (2-acylglycerophosphotidate, n-C14:1) (periplasm), EC 3.1.1.5
   1-tetradec-7-enoyl-sn-glycerol 3-phosphate + H2O -> Glycerol 3-phosphate + H+ + tetradecenoate (n-C14:1)  (periplasm)
   Genes: BWG_0375

181. Phospholipase A1 (phosphatidylglycerol, n-C14:1) (periplasm)
   H2O + Phosphatidylglycerol (ditetradec-7-enoyl, n-C14:1) -> 2-Acyl-sn-glycero-3-phosphoglycerol (n-C14:1) + H+ + tetradecenoate (n-C14:1)  (periplasm)
   Genes: BWG_3499

182. Phospholipase A2 (phosphatidylglycerol, n-C14:1) (periplasm)
   H2O + Phosphatidylglycerol (ditetradec-7-enoyl, n-C14:1) -> 1-Acyl-sn-glycero-3-phosphoglycerol (n-C14:1) + H+ + tetradecenoate (n-C14:1)  (periplasm)
   Genes: BWG_3499

183. Lysophospholipase L1 (2-acylglycerophosphoglycerol, n-C14:1) (periplasm)
   1-Acyl-sn-glycero-3-phosphoglycerol (n-C14:1) + H2O -> Glycerophosphoglycerol + H+ + tetradecenoate (n-C14:1)  (periplasm)
   Genes: BWG_0375

184. cardiolipin synthase (periplasmic, n-C16:0)
   2 Phosphatidylglycerol (dihexadecanoyl, n-C16:0) <-> cardiolipin (tetrahexadecanoyl, n-C16:0) + Glycerol  (periplasm)
   Genes: BWG_0642 or BWG_1077

185. cardiolipin hydrolase (periplasm, n-C16:0)
   cardiolipin (tetrahexadecanoyl, n-C16:0) + H2O -> H+ + 1,2-dihexadecanoyl-sn-glycerol 3-phosphate + Phosphatidylglycerol (dihexadecanoyl, n-C16:0)  (periplasm)

186. Phosphatidate phosphatase (periplasmic, n-C16:0), EC 3.1.3.4
   H2O + 1,2-dihexadecanoyl-sn-glycerol 3-phosphate -> 1,2-Diacyl-sn-glycerol (dihexadecanoyl, n-C16:0) + Phosphate  (periplasm)
   Genes: BWG_1109

187. Phospholipase A1 (phosphatidate, n-C16:0) (periplasm), EC 3.1.1.32
   H2O + 1,2-dihexadecanoyl-sn-glycerol 3-phosphate -> 2-hexadecanoyl-sn-glycerol 3-phosphate + Hexadecanoate (n-C16:0)  (periplasm)
   Genes: BWG_3499

188. Phospholipase A2 (phosphatidate, n-C16:0) (periplasm), EC 3.1.1.4
   H2O + 1,2-dihexadecanoyl-sn-glycerol 3-phosphate -> 1-hexadecanoyl-sn-glycerol 3-phosphate + H+ + Hexadecanoate (n-C16:0)  (periplasm)
   Genes: BWG_3499

189. Lysophospholipase L1 (2-acylglycerophosphotidate, n-C16:0) (periplasm), EC 3.1.1.5
   1-hexadecanoyl-sn-glycerol 3-phosphate + H2O -> Glycerol 3-phosphate + H+ + Hexadecanoate (n-C16:0)  (periplasm)
   Genes: BWG_0375

190. apolipoprotein N-acyltransferase (phosphatidylglycerol, periplasm)
   applipoprotein + Phosphatidylglycerol (dihexadecanoyl, n-C16:0) -> 2-Acyl-sn-glycero-3-phosphoglycerol (n-C16:0) + lipoprotein  (periplasm)
   Genes: BWG_0528 and BWG_1491

191. Phospholipase A1 (phosphatidylglycerol, n-C16:0) (periplasm)
   H2O + Phosphatidylglycerol (dihexadecanoyl, n-C16:0) -> 2-Acyl-sn-glycero-3-phosphoglycerol (n-C16:0) + H+ + Hexadecanoate (n-C16:0)  (periplasm)
   Genes: BWG_3499

192. Phospholipase A2 (phosphatidylglycerol, n-C16:0) (periplasm)
   H2O + Phosphatidylglycerol (dihexadecanoyl, n-C16:0) -> 1-Acyl-sn-glycero-3-phosphoglycerol (n-C16:0) + H+ + Hexadecanoate (n-C16:0)  (periplasm)
   Genes: BWG_3499

193. Lysophospholipase L1 (2-acylglycerophosphoglycerol, n-C16:0) (periplasm)
   1-Acyl-sn-glycero-3-phosphoglycerol (n-C16:0) + H2O -> Glycerophosphoglycerol + H+ + Hexadecanoate (n-C16:0)  (periplasm)
   Genes: BWG_0375

194. cardiolipin synthase (periplasmic, n-C16:1)
   2 Phosphatidylglycerol (dihexadec-9-enoyl, n-C16:1) <-> cardiolipin (tetrahexadec-9-enoyl, n-C16:1) + Glycerol  (periplasm)
   Genes: BWG_1077 or BWG_0642

195. cardiolipin hydrolase (periplasm, n-C16:1)
   cardiolipin (tetrahexadec-9-enoyl, n-C16:1) + H2O -> H+ + 1,2-dihexadec-9-enoyl-sn-glycerol 3-phosphate + Phosphatidylglycerol (dihexadec-9-enoyl, n-C16:1)  (periplasm)

196. Phosphatidate phosphatase (periplasmic, n-C16:1)
   H2O + 1,2-dihexadec-9-enoyl-sn-glycerol 3-phosphate -> 1,2-Diacyl-sn-glycerol (dihexadec-9-enoyl, n-C16:1) + Phosphate  (periplasm)
   Genes: BWG_1109

197. Phospholipase A1 (phosphatidate, n-C16:1) (periplasm)
   H2O + 1,2-dihexadec-9-enoyl-sn-glycerol 3-phosphate -> 2-hexadec-9-enoyl-sn-glycerol 3-phosphate + Hexadecenoate (n-C16:1)  (periplasm)
   Genes: BWG_3499

198. Phospholipase A2 (phosphatidate, n-C16:1) (periplasm)
   H2O + 1,2-dihexadec-9-enoyl-sn-glycerol 3-phosphate -> 1-hexadec-9-enoyl-sn-glycerol 3-phosphate + H+ + Hexadecenoate (n-C16:1)  (periplasm)
   Genes: BWG_3499

199. Lysophospholipase L1 (2-acylglycerophosphotidate, n-C16:1) (periplasm)
   1-hexadec-9-enoyl-sn-glycerol 3-phosphate + H2O -> Glycerol 3-phosphate + H+ + Hexadecenoate (n-C16:1)  (periplasm)
   Genes: BWG_0375

200. Phospholipase A1 (phosphatidylglycerol, n-C16:1) (periplasm)
   H2O + Phosphatidylglycerol (dihexadec-9-enoyl, n-C16:1) -> 2-Acyl-sn-glycero-3-phosphoglycerol (n-C16:1) + H+ + Hexadecenoate (n-C16:1)  (periplasm)
   Genes: BWG_3499

201. Phospholipase A2 (phosphatidylglycerol, n-C16:1) (periplasm)
   H2O + Phosphatidylglycerol (dihexadec-9-enoyl, n-C16:1) -> 1-Acyl-sn-glycero-3-phosphoglycerol (n-C16:1) + H+ + Hexadecenoate (n-C16:1)  (periplasm)
   Genes: BWG_3499

202. Lysophospholipase L1 (2-acylglycerophosphoglycerol, n-C16:1) (periplasm)
   1-Acyl-sn-glycero-3-phosphoglycerol (n-C16:1) + H2O -> Glycerophosphoglycerol + H+ + Hexadecenoate (n-C16:1)  (periplasm)
   Genes: BWG_0375

203. cardiolipin synthase (periplasmic, n-C18:0)
   2 Phosphatidylglycerol (dioctadecanoyl, n-C18:0) <-> cardiolipin (tetraoctadecanoyl, n-C18:0) + Glycerol  (periplasm)
   Genes: BWG_0642 or BWG_1077

204. cardiolipin hydrolase (periplasm, n-C18:0)
   cardiolipin (tetraoctadecanoyl, n-C18:0) + H2O -> H+ + 1,2-dioctadecanoyl-sn-glycerol 3-phosphate + Phosphatidylglycerol (dioctadecanoyl, n-C18:0)  (periplasm)

205. Phosphatidate phosphatase (periplasmic, n-C18:0)
   H2O + 1,2-dioctadecanoyl-sn-glycerol 3-phosphate -> 1,2-Diacyl-sn-glycerol (dioctadecanoyl, n-C18:0) + Phosphate  (periplasm)
   Genes: BWG_1109

206. Phospholipase A1 (phosphatidate, n-C18:0) (periplasm), EC 3.1.1.32
   H2O + 1,2-dioctadecanoyl-sn-glycerol 3-phosphate -> 2-octadecanoyl-sn-glycerol 3-phosphate + octadecanoate (n-C18:0)  (periplasm)
   Genes: BWG_3499

207. Phospholipase A2 (phosphatidate, n-C18:0) (periplasm), EC 3.1.1.4
   H2O + 1,2-dioctadecanoyl-sn-glycerol 3-phosphate -> 1-octadecanoyl-sn-glycerol 3-phosphate + H+ + octadecanoate (n-C18:0)  (periplasm)
   Genes: BWG_3499

208. Lysophospholipase L1 (2-acylglycerophosphotidate, n-C18:0) (periplasm), EC 3.1.1.5
   1-octadecanoyl-sn-glycerol 3-phosphate + H2O -> Glycerol 3-phosphate + H+ + octadecanoate (n-C18:0)  (periplasm)
   Genes: BWG_0375

209. Phospholipase A1 (phosphatidylglycerol, n-C18:0) (periplasm)
   H2O + Phosphatidylglycerol (dioctadecanoyl, n-C18:0) -> 2-Acyl-sn-glycero-3-phosphoglycerol (n-C18:0) + H+ + octadecanoate (n-C18:0)  (periplasm)
   Genes: BWG_3499

210. Phospholipase A2 (phosphatidylglycerol, n-C18:0) (periplasm)
   H2O + Phosphatidylglycerol (dioctadecanoyl, n-C18:0) -> 1-Acyl-sn-glycero-3-phosphoglycerol (n-C18:0) + H+ + octadecanoate (n-C18:0)  (periplasm)
   Genes: BWG_3499

211. Lysophospholipase L1 (2-acylglycerophosphoglycerol, n-C18:0) (periplasm)
   1-Acyl-sn-glycero-3-phosphoglycerol (n-C18:0) + H2O -> Glycerophosphoglycerol + H+ + octadecanoate (n-C18:0)  (periplasm)
   Genes: BWG_0375

212. cardiolipin synthase (periplasmic, n-C18:1)
   2 Phosphatidylglycerol (dioctadec-11-enoyl, n-C18:1) <-> cardiolipin (tetraoctadec-11-enoyl, n-C18:1) + Glycerol  (periplasm)
   Genes: BWG_0642 or BWG_1077

213. cardiolipin hydrolase (periplasm, n-C18:1)
   cardiolipin (tetraoctadec-11-enoyl, n-C18:1) + H2O -> H+ + 1,2-dioctadec-11-enoyl-sn-glycerol 3-phosphate + Phosphatidylglycerol (dioctadec-11-enoyl, n-C18:1)  (periplasm)

214. Phosphatidate phosphatase (periplasmic, n-C18:1)
   H2O + 1,2-dioctadec-11-enoyl-sn-glycerol 3-phosphate -> 1,2-Diacyl-sn-glycerol (dioctadec-11-enoyl, n-C18:1) + Phosphate  (periplasm)
   Genes: BWG_1109

215. Phospholipase A1 (phosphatidate, n-C18:1) (periplasm)
   H2O + 1,2-dioctadec-11-enoyl-sn-glycerol 3-phosphate -> 2-octadec-11-enoyl-sn-glycerol 3-phosphate + octadecenoate (n-C18:1)  (periplasm)
   Genes: BWG_3499

216. Phospholipase A2 (phosphatidate, n-C18:1) (periplasm)
   H2O + 1,2-dioctadec-11-enoyl-sn-glycerol 3-phosphate -> 1-octadec-11-enoyl-sn-glycerol 3-phosphate + H+ + octadecenoate (n-C18:1)  (periplasm)
   Genes: BWG_3499

217. Lysophospholipase L1 (2-acylglycerophosphotidate, n-C18:1) (periplasm)
   1-octadec-11-enoyl-sn-glycerol 3-phosphate + H2O -> Glycerol 3-phosphate + H+ + octadecenoate (n-C18:1)  (periplasm)
   Genes: BWG_0375

218. Phospholipase A1 (phosphatidylglycerol, n-C18:1) (periplasm)
   H2O + Phosphatidylglycerol (dioctadec-11-enoyl, n-C18:1) -> 2-Acyl-sn-glycero-3-phosphoglycerol (n-C18:1) + H+ + octadecenoate (n-C18:1)  (periplasm)
   Genes: BWG_3499

219. Phospholipase A2 (phosphatidylglycerol, n-C18:1) (periplasm)
   H2O + Phosphatidylglycerol (dioctadec-11-enoyl, n-C18:1) -> 1-Acyl-sn-glycero-3-phosphoglycerol (n-C18:1) + H+ + octadecenoate (n-C18:1)  (periplasm)
   Genes: BWG_3499

220. Lysophospholipase L1 (2-acylglycerophosphoglycerol, n-C18:1) (periplasm)
   1-Acyl-sn-glycero-3-phosphoglycerol (n-C18:1) + H2O -> Glycerophosphoglycerol + H+ + octadecenoate (n-C18:1)  (periplasm)
   Genes: BWG_0375

221. phosphatidylglycerol phosphate phosphatase (periplasm, n-C14:0)
   H2O + Phosphatidylglycerophosphate (ditetradecanoyl, n-C14:0) -> Phosphatidylglycerol (ditetradecanoyl, n-C14:0) + Phosphate  (periplasm)
   Genes: BWG_0300 or BWG_1109

222. phosphatidylglycerol phosphate phosphatase (periplasm, n-C14:1)
   H2O + Phosphatidylglycerophosphate (ditetradec-7-enoyl, n-C14:1) -> Phosphatidylglycerol (ditetradec-7-enoyl, n-C14:1) + Phosphate  (periplasm)
   Genes: BWG_0300 or BWG_1109

223. phosphatidylglycerol phosphate phosphatase (periplasm, n-C16:0), EC 3.1.3.27
   H2O + Phosphatidylglycerophosphate (dihexadecanoyl, n-C16:0) -> Phosphatidylglycerol (dihexadecanoyl, n-C16:0) + Phosphate  (periplasm)
   Genes: BWG_0300 or BWG_1109

224. phosphatidylglycerol phosphate phosphatase (periplasm, n-C16:1), EC 3.1.3.27
   H2O + Phosphatidylglycerophosphate (dihexadec-9-enoyl, n-C16:1) -> Phosphatidylglycerol (dihexadec-9-enoyl, n-C16:1) + Phosphate  (periplasm)
   Genes: BWG_0300 or BWG_1109

225. phosphatidylglycerol phosphate phosphatase (periplasm, n-C18:0), EC 3.1.3.27
   H2O + Phosphatidylglycerophosphate (dioctadecanoyl, n-C18:0) -> Phosphatidylglycerol (dioctadecanoyl, n-C18:0) + Phosphate  (periplasm)
   Genes: BWG_0300 or BWG_1109

226. phosphatidylglycerol phosphate phosphatase (periplasm, n-C18:1), EC 3.1.3.27
   H2O + Phosphatidylglycerophosphate (dioctadec-11-enoyl, n-C18:1) -> Phosphatidylglycerol (dioctadec-11-enoyl, n-C18:1) + Phosphate  (periplasm)
   Genes: BWG_0300 or BWG_1109

227. Phospholipase A1 (phosphatidylethanolamine, n-C12:0) (periplasm)
   H2O + phosphatidylethanolamine (didodecanoyl, n-C12:0) -> 2-Acyl-sn-glycero-3-phosphoethanolamine (n-C12:0) + Dodecanoate (n-C12:0) + H+  (periplasm)
   Genes: BWG_3499

228. Phospholipase A1 (phosphatidylethanolamine, n-C14:0) (periplasm)
   H2O + phosphatidylethanolamine (ditetradecanoyl, n-C14:0) -> 2-Acyl-sn-glycero-3-phosphoethanolamine (n-C14:0) + H+ + tetradecanoate (n-C14:0)  (periplasm)
   Genes: BWG_3499

229. Phospholipase A1 (phosphatidylethanolamine, n-C14:1) (periplasm)
   H2O + phosphatidylethanolamine (ditetradec-7-enoyl, n-C14:1) -> 2-Acyl-sn-glycero-3-phosphoethanolamine (n-C14:1) + H+ + tetradecenoate (n-C14:1)  (periplasm)
   Genes: BWG_3499

230. Phospholipase A1 (phosphatidylethanolamine, n-C16:0) (periplasm), EC 3.1.1.32
   H2O + phosphatidylethanolamine (dihexadecanoyl, n-C16:0) -> 2-Acyl-sn-glycero-3-phosphoethanolamine (n-C16:0) + H+ + Hexadecanoate (n-C16:0)  (periplasm)
   Genes: BWG_3499

231. Phospholipase A1 (phosphatidylethanolamine, n-C16:1) (periplasm)
   H2O + phosphatidylethanolamine (dihexadec-9enoyl, n-C16:1) -> 2-Acyl-sn-glycero-3-phosphoethanolamine (n-C16:1) + H+ + Hexadecenoate (n-C16:1)  (periplasm)
   Genes: BWG_3499

232. Phospholipase A1 (phosphatidylethanolamine, n-C18:0) (periplasm), EC 3.1.1.32
   H2O + phosphatidylethanolamine (dioctadecanoyl, n-C18:0) -> 2-Acyl-sn-glycero-3-phosphoethanolamine (n-C18:0) + H+ + octadecanoate (n-C18:0)  (periplasm)
   Genes: BWG_3499

233. Phospholipase A1 (phosphatidylethanolamine, n-C18:1) (periplasm)
   H2O + phosphatidylethanolamine (dioctadec-11-enoyl, n-C18:1) -> 2-Acyl-sn-glycero-3-phosphoethanolamine (n-C18:1) + H+ + octadecenoate (n-C18:1)  (periplasm)
   Genes: BWG_3499

234. Phospholipase A2 (phosphatidylethanolamine, n-C12:0) (periplasm)
   H2O + phosphatidylethanolamine (didodecanoyl, n-C12:0) -> 1-Acyl-sn-glycero-3-phosphoethanolamine (n-C12:0) + Dodecanoate (n-C12:0) + H+  (periplasm)
   Genes: BWG_3499

235. Lysophospholipase L1 (2-acylglycerophosphoethanolamine, n-C12:0) (periplasm)
   1-Acyl-sn-glycero-3-phosphoethanolamine (n-C12:0) + H2O -> Dodecanoate (n-C12:0) + sn-Glycero-3-phosphoethanolamine + H+  (periplasm)
   Genes: BWG_0375

236. Glycerophosphodiester phosphodiesterase (Glycerophosphoethanolamine), EC 3.1.4.2, 3.1.4.46
   sn-Glycero-3-phosphoethanolamine + H2O -> Ethanolamine + Glycerol 3-phosphate + H+  (periplasm)
   Genes: BWG_2011

237. Phospholipase A2 (phosphatidylethanolamine, n-C14:0) (periplasm)
   H2O + phosphatidylethanolamine (ditetradecanoyl, n-C14:0) -> 1-Acyl-sn-glycero-3-phosphoethanolamine (n-C14:0) + H+ + tetradecanoate (n-C14:0)  (periplasm)
   Genes: BWG_3499

238. Lysophospholipase L1 (2-acylglycerophosphoethanolamine, n-C14:0) (periplasm)
   1-Acyl-sn-glycero-3-phosphoethanolamine (n-C14:0) + H2O -> sn-Glycero-3-phosphoethanolamine + H+ + tetradecanoate (n-C14:0)  (periplasm)
   Genes: BWG_0375

239. Phospholipase A2 (phosphatidylethanolamine, n-C14:1) (periplasm)
   H2O + phosphatidylethanolamine (ditetradec-7-enoyl, n-C14:1) -> 1-Acyl-sn-glycero-3-phosphoethanolamine (n-C14:1) + H+ + tetradecenoate (n-C14:1)  (periplasm)
   Genes: BWG_3499

240. Lysophospholipase L1 (2-acylglycerophosphoethanolamine, n-C14:1) (periplasm)
   1-Acyl-sn-glycero-3-phosphoethanolamine (n-C14:1) + H2O -> sn-Glycero-3-phosphoethanolamine + H+ + tetradecenoate (n-C14:1)  (periplasm)
   Genes: BWG_0375

241. Phospholipase A2 (phosphatidylethanolamine, n-C16:0) (periplasm)
   H2O + phosphatidylethanolamine (dihexadecanoyl, n-C16:0) -> 1-Acyl-sn-glycero-3-phosphoethanolamine (n-C16:0) + H+ + Hexadecanoate (n-C16:0)  (periplasm)
   Genes: BWG_3499

242. Lysophospholipase L1 (2-acylglycerophosphoethanolamine, n-C16:0) (periplasm)
   1-Acyl-sn-glycero-3-phosphoethanolamine (n-C16:0) + H2O -> sn-Glycero-3-phosphoethanolamine + H+ + Hexadecanoate (n-C16:0)  (periplasm)
   Genes: BWG_0375

243. Phospholipase A2 (phosphatidylethanolamine, n-C16:1) (periplasm)
   H2O + phosphatidylethanolamine (dihexadec-9enoyl, n-C16:1) -> 1-Acyl-sn-glycero-3-phosphoethanolamine (n-C16:1) + H+ + Hexadecenoate (n-C16:1)  (periplasm)
   Genes: BWG_3499

244. Lysophospholipase L1 (2-acylglycerophosphoethanolamine, n-C16:1) (periplasm)
   1-Acyl-sn-glycero-3-phosphoethanolamine (n-C16:1) + H2O -> sn-Glycero-3-phosphoethanolamine + H+ + Hexadecenoate (n-C16:1)  (periplasm)
   Genes: BWG_0375

245. Phospholipase A2 (phosphatidylethanolamine, n-C18:0) (periplasm)
   H2O + phosphatidylethanolamine (dioctadecanoyl, n-C18:0) -> 1-Acyl-sn-glycero-3-phosphoethanolamine (n-C18:0) + H+ + octadecanoate (n-C18:0)  (periplasm)
   Genes: BWG_3499

246. Lysophospholipase L1 (2-acylglycerophosphoethanolamine, n-C18:0) (periplasm)
   1-Acyl-sn-glycero-3-phosphoethanolamine (n-C18:0) + H2O -> sn-Glycero-3-phosphoethanolamine + H+ + octadecanoate (n-C18:0)  (periplasm)
   Genes: BWG_0375

247. Phospholipase A2 (phosphatidylethanolamine, n-C18:1) (periplasm)
   H2O + phosphatidylethanolamine (dioctadec-11-enoyl, n-C18:1) -> 1-Acyl-sn-glycero-3-phosphoethanolamine (n-C18:1) + H+ + octadecenoate (n-C18:1)  (periplasm)
   Genes: BWG_3499

248. Lysophospholipase L1 (2-acylglycerophosphoethanolamine, n-C18:1) (periplasm)
   1-Acyl-sn-glycero-3-phosphoethanolamine (n-C18:1) + H2O -> sn-Glycero-3-phosphoethanolamine + H+ + octadecenoate (n-C18:1)  (periplasm)
   Genes: BWG_0375

Subsystem: Glycerophospholipid metabolism